L-methionine biosynthesis I in an organism or community that the file does not name
Subsystem of GCA_000018045.1 (dienerlab/2026_strain_course), a genome-scale metabolic model of an organism or community that the file does not name. It holds 20 reactions and 16 genes.

1. Succinyl-CoA:L-homoserine O-succinyltransferase (rxn01304_c0), EC 2.3.1.46
   Succinyl-CoA + L-Homoserine -> CoA + O-Succinyl-L-homoserine  (cytosol)
   Genes: CP000822_1_3253

2. O-Succinyl-L-homoserine succinate-lyase (adding cysteine) (rxn01816_c0), EC 2.5.1.48
   H+ + Succinate + Cystathionine <-> L-Cysteine + O-Succinyl-L-homoserine  (cytosol)
   Genes: CP000822_1_1418 or CP000822_1_2540 or CP000822_1_4137

3. L-Cysteine hydrogen-sulfide-lyase (deaminating; pyruvate-forming) (rxn00566_c0), EC 4.4.1.13
   H2O + L-Cysteine -> H+ + Pyruvate + NH3 + H2S  (cytosol)
   Genes: CP000822_1_1356 or CP000822_1_1418 or CP000822_1_2251 or CP000822_1_2365 or CP000822_1_2540 or CP000822_1_2888 or CP000822_1_309 or CP000822_1_317 or CP000822_1_3749 or CP000822_1_3774 or CP000822_1_4137

4. L-Cystine L-Cysteine-lyase (deaminating) (rxn01735_c0), EC 4.4.1.13
   H2O + L-Cystine <-> Pyruvate + NH3 + Thiocysteine  (cytosol)
   Genes: CP000822_1_1356 or CP000822_1_1418 or CP000822_1_2251 or CP000822_1_2365 or CP000822_1_2540 or CP000822_1_2888 or CP000822_1_309 or CP000822_1_317 or CP000822_1_3749 or CP000822_1_3774 or CP000822_1_4137

5. O4-succinyl-L-homoserine:hydrogen sulfide S-(3-amino-3-carboxypropyl)transferase (rxn05957_c0), EC 2.5.1.48
   H2S + O-Succinyl-L-homoserine <-> Succinate + Homocysteine  (cytosol)
   Genes: CP000822_1_1418 or CP000822_1_2540 or CP000822_1_4137

6. O4-succinyl-L-homoserine:L-selenocysteine Se-(3-amino-3-carboxypropyl)transferase (rxn03383_c0), EC 2.5.1.48
   Selenocysteine + O-Succinylhomoserine <-> H+ + Succinate + Selenocystathionine  (cytosol)
   Genes: CP000822_1_1418 or CP000822_1_2540 or CP000822_1_4137

7. O-Succinyl-L-homoserine succinate-lyase (adding cysteine) (rxn15395_c0), EC 2.5.1.48
   L-Cysteine + O-Succinyl-L-homoserine <-> H+ + Succinate + (2R)-2-azaniumyl-4-{[(2R)-2-azaniumyl-2-carboxylatoethyl]sulfanyl}butanoate  (cytosol)
   Genes: CP000822_1_1418 or CP000822_1_2540 or CP000822_1_4137

8. L-cystathionine L-homocysteine-lyase (deaminating; pyruvate-forming) (rxn15166_c0), EC 4.4.1.13
   H2O + (2R)-2-azaniumyl-4-{[(2R)-2-azaniumyl-2-carboxylatoethyl]sulfanyl}butanoate -> Pyruvate + NH3 + Homocysteine  (cytosol)
   Genes: CP000822_1_1356 or CP000822_1_1418 or CP000822_1_2540 or CP000822_1_2877 or CP000822_1_3660 or CP000822_1_3774 or CP000822_1_4137

9. 5-Methyltetrahydrofolate:L-homocysteine S-methyltransferase (rxn00693_c0), EC 2.1.1.13
   Homocysteine + 5-Methyltetrahydrofolate -> L-Methionine + Tetrahydrofolate  (cytosol)
   Genes: CP000822_1_3248

10. 5-Methyltetrahydropteroyltri-L-glutamate:L-homocysteine S-methyltransferase (rxn03052_c0), EC 2.1.1.14
   Homocysteine + 5-Methyltetrahydropteroyltri-L-glutamate -> L-Methionine + Tetrahydropteroyltri-L-glutamate  (cytosol)
   Genes: CP000822_1_140

11. 5-methyltetrahydropteroyltri-L-glutamate:L-selenohomocysteine Se-methyltransferase (rxn16206_c0), EC 2.1.1.13
   5-Methyltetrahydropteroyltri-L-glutamate + Selenohomocysteine <-> Tetrahydropteroyltri-L-glutamate + Selenomethionine  (cytosol)
   Genes: CP000822_1_140 or CP000822_1_3248

12. Selenocystathionine L-homocysteine-lyase (deaminating) (rxn03379_c0), EC 4.4.1.13
   H2O + Selenocystathionine -> Pyruvate + NH3 + Selenohomocysteine  (cytosol)
   Genes: CP000822_1_1356 or CP000822_1_1418 or CP000822_1_2540 or CP000822_1_2877 or CP000822_1_3660 or CP000822_1_3774 or CP000822_1_4137

13. O-Acetylhomoserine succinate-lyase (adding cysteine) (rxn03382_c0), EC 2.5.1.48
   Selenocysteine + O-Acetylhomoserine <-> H+ + Acetate + Selenocystathionine  (cytosol)
   Genes: CP000822_1_1418 or CP000822_1_2540 or CP000822_1_4137

14. O-Acetyl-L-homoserine succinate-lyase (adding cysteine) (rxn02302_c0), EC 2.5.1.48
   O-Acetyl-L-homoserine + L-Cysteine <-> H+ + Acetate + Cystathionine  (cytosol)
   Genes: CP000822_1_1418 or CP000822_1_2540 or CP000822_1_4137

15. Cystathionine L-homocysteine-lyase (deaminating) (rxn00950_c0), EC 4.4.1.13
   H2O + Cystathionine -> Pyruvate + NH3 + Homocysteine  (cytosol)
   Genes: CP000822_1_1356 or CP000822_1_1418 or CP000822_1_2540 or CP000822_1_2877 or CP000822_1_3660 or CP000822_1_3774 or CP000822_1_4137

16. O-phosphorylhomoserine:selenocysteine Se-(3-amino-3-carboxypropyl)transferase (rxn06820_c0), EC 2.5.1.48
   Selenocysteine + O-Phosphorylhomoserine <-> Phosphate + H+ + Selenocystathionine  (cytosol)
   Genes: CP000822_1_1418 or CP000822_1_2540 or CP000822_1_4137

17. O-succinylhomoserine lyase (methanethiol) (rxn09948_c0), EC 2.5.1.48
   MTTL + O-Succinyl-L-homoserine -> H+ + L-Methionine + Succinate  (cytosol)
   Genes: CP000822_1_1418 or CP000822_1_2540 or CP000822_1_4137

18. S-Alkyl-L-cysteine alkylthiol-lyase (deaminating) (rxn06282_c0), EC 4.4.1.13
   H2O + H+ + S-Alkyl-L-cysteine -> Pyruvate + NH3 + Alkyl thiol  (cytosol)
   Genes: CP000822_1_1356 or CP000822_1_1418 or CP000822_1_2540 or CP000822_1_2877 or CP000822_1_3660 or CP000822_1_3774 or CP000822_1_4137

19. RS-CH2-CH(NH3+)COO- thiol-lyase (deaminating) (rxn06404_c0), EC 4.4.1.13
   H2O + H+ + S-Aryl-L-cysteine -> Pyruvate + NH3 + RSH  (cytosol)
   Genes: CP000822_1_1356 or CP000822_1_1418 or CP000822_1_2540 or CP000822_1_2877 or CP000822_1_3660 or CP000822_1_3774 or CP000822_1_4137

20. O-phosphorylhomoserine:selenocysteine Se-(3-amino-3-carboxypropyl)transferase (rxn15500_c0), EC 2.5.1.48
   O-Phospho-L-homoserine + Selenocysteine -> Phosphate + Selenocystathionine  (cytosol)
   Genes: CP000822_1_1418 or CP000822_1_2540 or CP000822_1_4137

Genes: CP000822_1_1356, CP000822_1_1418, CP000822_1_2251, CP000822_1_2365, CP000822_1_2540, CP000822_1_2888, CP000822_1_309, CP000822_1_317, CP000822_1_3749, CP000822_1_3774, CP000822_1_4137, CP000822_1_3248, CP000822_1_2877, CP000822_1_3660, CP000822_1_3253, CP000822_1_140